Exchange and demand reactions in Escherichia coli str. K-12 substr. MG1655
Subsystem of tsampler (dmccloskey/thermodynamics), a genome-scale metabolic model of Escherichia coli str. K-12 substr. MG1655. It holds 539 reactions.

Boundary reactions, cytosol, leaves the system: p-Cresol; 5'-deoxyribose; S-Adenosyl-4-methylthio-2-oxobutanoate; (2R,4S)-2-methyl-2,3,3,4-tetrahydroxytetrahydrofuran.

Boundary reactions, extracellular space, leaves the system: 5-Methylthio-D-ribose; Acetate; CO2; Ethanol; Formate; Fumarate; H+; H2O; L-Lactate; Methanol; Pyruvate; Succinate; carbon monoxide.

Boundary reactions, extracellular space, enters the system: Calcium; Cob(I)alamin; Chloride; CO2; Co2+; Cu2+; Fe2+; Fe3+; H+; H2O; potassium; magnesium; Mn2+; Molybdate; Ammonium; nickel; O2; Phosphate; Sulfate; Zinc; D-Glucose.

Boundary reactions, compartment r, both ways: 5DOAN_dG; A5PISO_dG; ABTA_dG; ACALD_dG; ACCOAC_dG; ACKr_dG; ACODA_dG; ACONTa_dG; ACONTb_dG; ACOTA_dG; ACS_dG; ADA_dG; ADD_dG; ADK1_dG; ADK3_dG; ADK4_dG; ADMDC_dG; ADNK1_dG; ADPT_dG; ADSK_dG; AGPR_dG; AHCYSNS_dG; AKGDH_dG; ALAALAD_dG; ALAALAr_dG; ALAGLUE_dG; ALAR_dG; ALATA_L_dG; ALCD2x_dG; AP4AH_dG; AP4AS_dG; APPLDHr_dG; ARGSL_dG; ARGSS_dG; ASAD_dG; ASNN_dG; ASNS1_dG; ASNS2_dG; ASPK_dG; ASPT_dG; ASPTA_dG; ATHRDHr_dG; ATPHs_dG; ATPM_dG; BPNT_dG; CBMKr_dG; CBPS_dG; CHORM_dG; CHORS_dG; CITL_dG; CLPNS160pp_dG; CLPNS161pp_dG; CLPNS181pp_dG; CMPN_dG; CRNBTCT_dG; CRNCAR_dG; CRNCBCT_dG; CRNCDH_dG; CSND_dG; CTPS2_dG; CYSDS_dG; CYSS_dG; CYTD_dG; CYTK1_dG; CYTK2_dG; DAAD_dG; DADA_dG; DADK_dG; DAPDC_dG; DAPE_dG; DATPHs_dG; DCYTD_dG; DGK1_dG; DHAD1_dG; DHFR_dG; DHPTDCs2_dG; DHQTi_dG; DSERDHr_dG; DTMPK_dG; DURIPP_dG; DXPS_dG; EDA_dG; EDD_dG; ENO_dG; FADRx_dG; FBA_dG; FBA3_dG; FBP_dG; FOMETRi_dG; FRD2_dG; FRD3_dG; FTHFD_dG; FTHFLi_dG; FUM_dG; G3PD5_dG; G3PD6_dG; G3PD7_dG; G5SADs_dG; G6PDH2r_dG; G6PP_dG; GALUi_dG; GAPD_dG; GARFT_dG; GART_dG; GHBDHx_dG; GHMT2r_dG; GK1_dG; GLBRAN2_dG; GLCP_dG; GLCP2_dG; GLCptspp_dG; GLDBRAN2_dG; GLNS_dG; GLUDC_dG; GLUN_dG; GLUSy_dG; GLYCL_dG; GLYCTO2_dG; GLYK_dG; GMPR_dG; GND_dG; GSPMDA_dG; GSPMDS_dG; GUACYC_dG; GUAPRT_dG; HCO3E_dG; HCYSMT_dG; HEX1_dG; HSDy_dG; HXPRT_dG; I2FE2SS_dG; I2FE2ST_dG; ICDHyr_dG; ICHORS_dG; ICL_dG; ICYSDS_dG; ILETA_dG; IPDPS_dG; IPMD_dG; IPPMIa_dG; IPPMIb_dG; IPPS_dG; KAS15_dG; LCARR_dG; LDH_D_dG; LDH_D2_dG; LEUTAi_dG; LSERDHr_dG; MCOATA_dG; MCTP1App_dG.

Boundary reactions, compartment r, both ways: MCTP1Bpp_dG; MCTP2App_dG; MDDCP1pp_dG; MDDCP2pp_dG; MDDCP3pp_dG; MDDCP4pp_dG; MDDCP5pp_dG; MDDEP1pp_dG; MDDEP2pp_dG; MDDEP3pp_dG; MDH_dG; MDH2_dG; MDH3_dG; ME1_dG; ME2_dG; METAT_dG; METOX1s_dG; METOX2s_dG; METS_dG; METSOXR1_dG; METSOXR2_dG; MLDCP1App_dG; MLDCP1Bpp_dG; MLDCP2App_dG; MLDCP2Bpp_dG; MLDCP3App_dG; MLDEP1pp_dG; MLDEP2pp_dG; MOCOS_dG; MOX_dG; MPTG_dG; MPTG2_dG; MTAN_dG; MTHFC_dG; MTHFD_dG; MTHFR2_dG; MTHTHFSs_dG; NACODA_dG; NADH10_dG; NADH5_dG; NADH9_dG; NADPHQR2_dG; NADPHQR3_dG; NADPHQR4_dG; NADPPPS_dG; NADTRHD_dG; NDPK1_dG; NDPK2_dG; NDPK3_dG; NDPK4_dG; NDPK5_dG; NDPK7_dG; NDPK8_dG; NTD1_dG; NTD10_dG; NTD11_dG; NTD12_dG; NTD2_dG; NTD3_dG; NTD4_dG; NTD5_dG; NTD6_dG; NTD7_dG; NTD8_dG; NTD9_dG; NTP1_dG; NTP10_dG; NTP3_dG; NTP5_dG; NTPP1_dG; NTPP10_dG; NTPP2_dG; NTPP3_dG; NTPP4_dG; NTPP5_dG; NTPP6_dG; NTPP7_dG; NTPP8_dG; NTPP9_dG; NTPTP1_dG; NTPTP2_dG; OAADC_dG; OCBT_dG; OCTDPS_dG; OMCDC_dG; ORNDC_dG; P5CD_dG; P5CR_dG; PAPSR_dG; PDE4_dG; PFK_3_dG; PFL_dG; PGI_dG; PGK_dG; PGL_dG; PGM_dG; PHETA1_dG; POR5_dG; POX_dG; PPA_dG; PPA2_dG; PPBNGS_dG; PPC_dG; PPCK_dG; PPK2r_dG; PPKr_dG; PPND_dG; PPNDH_dG; PROD2_dG; PRPPS_dG; PSCVT_dG; PTAr_dG; PUNP1_dG; PUNP2_dG; PUNP3_dG; PUNP4_dG; PUNP5_dG; PUNP6_dG; PUNP7_dG; PYK_dG; PYNP2r_dG; QUINDH_dG; RHCCE_dG; RNDR1_dG; RNDR2_dG; RNDR3_dG; RPE_dG; RPI_dG; SADT2_dG; SDPDS_dG; SDPTA_dG; SERAT_dG; SERD_D_dG; SERD_L_dG; SHK3Dr_dG; SHKK_dG; SPMS_dG; SUCDi_dG; SUCOAS_dG; SULRi_dG; TALA_dG; THFAT_dG; THRAi_dG; THRD_L_dG; TKT1_dG; TKT2_dG; TMDPP_dG; TMDS_dG; TPI_dG; TRDR_dG.

Boundary reactions, compartment r, both ways: TRPAS2_dG; TRPS1_dG; TRPS2_dG; TRPS3_dG; TYRTA_dG; UDCPDPS_dG; UMPK_dG; UPPRT_dG; VALTA_dG; VPAMTr_dG; XPPT_dG; ACALD_reverse_dG; ACKr_reverse_dG; ACONTa_reverse_dG; ACONTb_reverse_dG; ACOTA_reverse_dG; ADK1_reverse_dG; ADK3_reverse_dG; ADK4_reverse_dG; AGPR_reverse_dG; ALAGLUE_reverse_dG; ALAR_reverse_dG; ALATA_L_reverse_dG; ALCD2x_reverse_dG; APPLDHr_reverse_dG; ARGSL_reverse_dG; ASAD_reverse_dG; ASPK_reverse_dG; ASPTA_reverse_dG; ATHRDHr_reverse_dG; CRNBTCT_reverse_dG; CRNCAR_reverse_dG; CRNCBCT_reverse_dG; CRNCDH_reverse_dG; CYTK1_reverse_dG; CYTK2_reverse_dG; DAPE_reverse_dG; DGK1_reverse_dG; DSERDHr_reverse_dG; DTMPK_reverse_dG; DURIPP_reverse_dG; ENO_reverse_dG; FBA_reverse_dG; FBA3_reverse_dG; FUM_reverse_dG; G3PD2_reverse_dG; G6PDH2r_reverse_dG; GAPD_reverse_dG; GARFT_reverse_dG; GHBDHx_reverse_dG; GHMT2r_reverse_dG; GK1_reverse_dG; HSDy_reverse_dG; ICDHyr_reverse_dG; ILETA_reverse_dG; IPPMIa_reverse_dG; IPPMIb_reverse_dG; LCARR_reverse_dG; LDH_D_reverse_dG; LSERDHr_reverse_dG; MDH_reverse_dG; MOX_reverse_dG; MTHFC_reverse_dG; MTHFD_reverse_dG; NDPK1_reverse_dG; NDPK2_reverse_dG; NDPK3_reverse_dG; NDPK4_reverse_dG; NDPK8_reverse_dG; OCBT_reverse_dG; PGI_reverse_dG; PGK_reverse_dG; PGM_reverse_dG; PGMT_reverse_dG; PHETA1_reverse_dG; POR5_reverse_dG; PPK2r_reverse_dG; PPKr_reverse_dG; PPM_reverse_dG; PRPPS_reverse_dG; PSCVT_reverse_dG; PTAr_reverse_dG; PUNP1_reverse_dG; PUNP2_reverse_dG; PUNP3_reverse_dG; PUNP4_reverse_dG; PUNP5_reverse_dG; PUNP6_reverse_dG; PUNP7_reverse_dG; PYNP2r_reverse_dG; QUINDH_reverse_dG; RPE_reverse_dG; RPI_reverse_dG; SDPTA_reverse_dG; SERAT_reverse_dG; SHK3Dr_reverse_dG; SUCOAS_reverse_dG; TALA_reverse_dG; TKT1_reverse_dG; TKT2_reverse_dG; TMDPP_reverse_dG; TPI_reverse_dG; TRPAS2_reverse_dG; TYRTA_reverse_dG; UMPK_reverse_dG; VALTA_reverse_dG; VPAMTr_reverse_dG; MOLYBDOPTERIN_3_dG; IMPSYN_2_dG; GLYCPHOSPHOLIPID_4_dG; GLYCPHOSPHOLIPID_1_dG; CELLENV_6_dG; glu-L_to_glu5sa_dG; hom-L_to_thr-L_dG; prpp_to_his-L_dG; hom-L_and_cyst-L_to_pyr_hcys-L_dG; CELLENV_11_dG; CELLENV_10_dG; 3pg_to_ser-L_dG; imp_to_amp_dG; GTHSYN_dG; pyr_to_23dhmb_dG; thr-L_to_gly_dG; THIAMIN_dG; COFACTOR_4_dG; COFACTOR_5_dG; COFACTOR_6_dG; COFACTOR_7_dG; COFACTOR_1_dG; COFACTOR_2_dG; COASYN_dG; FADSYN_1_dG; FADSYN_2_dG; ptrc_to_4abut_1_dG; CELLENV_5_dG; CELLENV_4_dG; CELLENV_7_dG; COFACTOR_8_amet_dG; CELLENV_1_dG; CELLENV_3_dG; 2obut_and_pyr_to_3mop_dG; aspsa_to_sl2a6o_dG; LIPOPOLYSACCHARIDE_1_dG; LIPOPOLYSACCHARIDE_2_dG; LIPOPOLYSACCHARIDE_3_dG; CELLENV_9_dG; CELLENV_8_dG; glu-L_to_acg5p_dG; e4p_and_pep_to_3dhq_dG; CELLENV_2_dG.

Boundary reactions, compartment r, both ways: COFACTOR_9_amet_dG; ASTPathway_dG; COFACTOR_10_dG; GLYCPHOSPHOLIPID_8_dG; THFSYN_dG; VITB6_dG; NADSYN_aerobic_dG; chor_and_prpp_to_3ig3p_dG; GLYCPHOSPHOLIPID_9_dG; UMPSYN_aerobic_dG; MOLYBDOPTERIN_2_dG; GLYCPHOSPHOLIPID_2_dG; GLYCPHOSPHOLIPID_5_dG; IMPSYN_3_dG; GLYCPHOSPHOLIPID_7_dG; GLYCPHOSPHOLIPID_6_dG; IMPSYN_1_dG; COFACTOR_11_amet_dG; COFACTOR_3_amet_dG; MOLYBDOPTERIN_1_dG; dhap_to_lac-D_dG; FADSYN_3_dG; GLYCPHOSPHOLIPID_3_dG; LIPOPOLYSACCHARIDE_4_dG.

Boundary reactions, compartment r, leaves the system: ADNCYC_dG; AMPN_dG; CS_dG; CYTDK2_dG; DURIK1_dG; GCALDD_dG; GLYCLTDx_dG; GLYCLTDy_dG; GSNK_dG; INSK_dG; MALS_dG; PDE1_dG; PDH_dG; PFK_dG; PPS_dG; SSALx_dG; SSALy_dG; TMDK1_dG; URIK2_dG; DADK_reverse_dG; DURADx_reverse_dG; NDPK5_reverse_dG; NDPK7_reverse_dG; imp_to_gmp_dG; g1p_to_glycogen_dG; udp_to_dump_aerobic_dG.

Boundary reactions, compartment r, enters the system: DURADx_dG.